bin6.mdl (vicru93/Community-scale-metabolic-modelling-in-AD): Exchange and demand reactions
Organism: an organism or community that the file does not name
105 reactions.

Boundary reactions, extracellular space, both ways: D-Mannose; Thiamin; Cys-Gly; gly-asn-L; Choline; 5-Methylthio-D-ribose; Hg2+; met-L-ala-L; Phosphate; Cd2+; Dulcose; L-Isoleucine; Zn2+; Thyminose; L-Methionine S-oxide; Phosphonate; H+; Uracil; Acetate; PPi; Mn2+; N-Acetyl-D-glucosamine; fe3; ala-L-glu-L; Glycerol-3-phosphate; ala-L-asp-L; GMP; Salicin; D-Lactate; Pb; L-methionine R-oxide; L-Tyrosine; 2-Oxoglutarate; 5-Aminolevulinate; Chorismate; D-Fructose; D-Glucose; gly-glu-L; Gly-Gln; NADP; Enterobactin; Fe-enterochlin; Gly-Met; H2S; Fe2+; D-Mannitol; 4-Hydroxybenzoate; Formate; Tetrathionate; L-Arabinose; D-Ribose; Maltose; Citrate; AMP; Cu2+; H2S2O3; NH3; Sulfite; Vitamin B12; L-Valine; L-Methionine; Gly-Phe; Riboflavin; Acetaldehyde; Ni2+; GSH; ala-L-Thr-L; D-Methionine; Cbl; Calomide; O2; H2O; Ca2+; Methanol; L-Proline; Vitamin B12r; Ala-His; Co2+; Pyruvate; CoA; Sucrose; Mg; Ala-Ala; CO2; Ala-Gln; gly-asp-L; Ala-Leu; TRHL; gly-pro-L; GLUM; L-alanylglycine; L-Tryptophan; Na+; Folate; Ursin; K+; Cl-; Heme; Glycerol; Gly-Tyr; Gly-Leu; L-Leucine; Gly-Cys.
Boundary reactions, cytosol, leaves the system: glycogen(n-1); Biomass.